Tryptophan metabolism in Citrobacter nov ERR2221352
Subsystem of AGORA2 Citrobacter nov ERR2221352, a genome-scale metabolic model of Citrobacter nov ERR2221352, version 2.01. It holds 10 reactions and 10 genes.

reaction | equation | compartment | EC | gene rule | PMID
ACACT1r: Acetyl Coenzyme A C-Acetyltransferase | 2 Acetyl-CoA <-> Acetoacetyl-CoA + Coenzyme A | cytosol | 2.3.1.9 | (ERR2221352.contigs.RAST.CDS.4405 or ERR2221352.contigs.RAST.CDS.344 or ERR2221352.contigs.RAST.CDS.3451) or (ERR2221352.contigs.RAST.CDS.4405 or ERR2221352.contigs.RAST.CDS.344 or ERR2221352.contigs.RAST.CDS.3685 or ERR2221352.contigs.RAST.CDS.3451) | -
ANS: anthranilate synthase | chorismate + L-glutamine -> anthranilate + L-glutamate + proton + Pyruvate | cytosol | 4.1.3.27 | ERR2221352.contigs.RAST.CDS.910 and ERR2221352.contigs.RAST.CDS.911 | -
ANPRT: anthranilate phosphoribosyltransferase | anthranilate + 5-Phospho-alpha-D-ribose 1-diphosphate -> Diphosphate + N-(5-Phospho-D-ribosyl)anthranilate | cytosol | 2.4.2.18 | ERR2221352.contigs.RAST.CDS.910 | -
PRAI: phosphoribosylanthranilate isomerase | N-(5-Phospho-D-ribosyl)anthranilate <-> 1-(2-Carboxyphenylamino)-1-deoxy-D-ribulose 5-phosphate | cytosol | 5.3.1.24 | ERR2221352.contigs.RAST.CDS.909 | -
IGPS: indole-3-glycerol-phosphate synthase | 1-(2-Carboxyphenylamino)-1-deoxy-D-ribulose 5-phosphate + proton -> C-(3-Indolyl)-glycerol 3-phosphate + Carbon dioxide + Water | cytosol | 4.1.1.48 | ERR2221352.contigs.RAST.CDS.909 | -
TRPS1: tryptophan synthase (indoleglycerol phosphate) | C-(3-Indolyl)-glycerol 3-phosphate + L-serine -> Glyceraldehyde 3-phosphate + Water + L-tryptophan | cytosol | 4.2.1.20 | ERR2221352.contigs.RAST.CDS.908 and ERR2221352.contigs.RAST.CDS.907 | -
TRPS3r: (1S,2R)-1-C-(indol-3-yl)glycerol 3-phosphate | C-(3-Indolyl)-glycerol 3-phosphate <-> Glyceraldehyde 3-phosphate + Indole | cytosol | 4.2.1.20 | ERR2221352.contigs.RAST.CDS.907 and ERR2221352.contigs.RAST.CDS.908 | -
TRPS2: tryptophan synthase (indole) | Indole + L-serine -> Water + L-tryptophan | cytosol | 4.2.1.122, 4.2.1.20 | ERR2221352.contigs.RAST.CDS.907 and ERR2221352.contigs.RAST.CDS.908 | -
TRPAS2i: Tryptophanase (L-tryptophan) irreversible | Water + L-tryptophan -> Indole + Ammonium + Pyruvate | cytosol | - | ERR2221352.contigs.RAST.CDS.2614 | -
ANS2: anthranilate synthase 2 | chorismate + Ammonium -> anthranilate + Water + proton + Pyruvate | cytosol | 4.1.3.27 | ERR2221352.contigs.RAST.CDS.911 and ERR2221352.contigs.RAST.CDS.910 | -

Genes: ERR2221352.contigs.RAST.CDS.4405, ERR2221352.contigs.RAST.CDS.344, ERR2221352.contigs.RAST.CDS.3451, ERR2221352.contigs.RAST.CDS.3685, ERR2221352.contigs.RAST.CDS.910, ERR2221352.contigs.RAST.CDS.911, ERR2221352.contigs.RAST.CDS.909, ERR2221352.contigs.RAST.CDS.2614, ERR2221352.contigs.RAST.CDS.908, ERR2221352.contigs.RAST.CDS.907